Reactions with no subsystem in Homo sapiens
Subsystem of reconA (resendislab/Modeling_Heterogeneity_Cancer_Metabolism_MICOM), a genome-scale metabolic model of Homo sapiens. It holds 156 reactions and 38 genes.

reaction | equation | compartment | EC | gene rule | PMID
EX_34dhoxpeg_b | 3,4-dihydroxyphenylethyleneglycol → | boundary | - | - | -
EX_3aib_D_b | (R)-3-aminoisobutyric acid → | boundary | - | - | -
EX_3aib_b | (S)-3-aminoisobutyric acid → | boundary | - | - | -
EX_3mlda_b | 1-methyl-4-imidazoleacetic acid → | boundary | - | - | -
EX_4abut_b | gamma-aminobutyric acid → | boundary | - | - | -
EX_5htrp_b | 5-hydroxy-L-tryptophan → | boundary | - | - | -
EX_5mthf_b | 5-methyltetrahydrofolate(2-) → | boundary | - | - | -
EX_Lcystin_b | L-cystine → | boundary | - | - | -
EX_Rtotal_b | fatty acid anion → | boundary | - | - | -
EX_ac_b | acetate → | boundary | - | - | -
EX_acac_b | acetoacetate → | boundary | - | - | -
EX_acald_b | acetaldehyde → | boundary | - | - | -
EX_acetone_b | Acetone → | boundary | - | - | -
EX_ach_b | acetylcholine → | boundary | - | - | -
EX_aicar_b | 5-amino-1-(5-phospho-D-ribosyl)imidazole-4-carboxamide(2-) → | boundary | - | - | -
EX_ala_L_b | L-alanine ⇌ | boundary | - | - | -
EX_arachd_b | arachidonate → | boundary | - | - | -
EX_arg_L_b | L-argininium(1+) ⇌ | boundary | - | - | -
EX_asp_L_b | L-aspartate(1-) ⇌ | boundary | - | - | -
EX_chol_b | choline ⇌ | boundary | - | - | -
EX_chsterol_b | cholesterol → | boundary | - | - | -
EX_cit_b | citrate(3-) → | boundary | - | - | -
EX_citr_L_b | L-citrulline → | boundary | - | - | -
EX_co2_b | CO2 → | boundary | - | - | -
EX_cys_L_b | L-cysteine ⇌ | boundary | - | - | -
EX_datp_b | dATP(4-) → | boundary | - | - | -
EX_dctp_b | dCTP → | boundary | - | - | -
EX_dgtp_b | dGTP → | boundary | - | - | -
EX_dttp_b | dTTP(4-) → | boundary | - | - | -
EX_fald_b | formaldehyde → | boundary | - | - | -
EX_fol_b | folic acid ⇌ | boundary | - | - | -
EX_for_b | formate → | boundary | - | - | -
EX_fum_b | fumarate(2-) → | boundary | - | - | -
EX_gal_b | D-galactose ⇌ | boundary | - | - | -
EX_gln_L_b | L-glutamine → | boundary | - | - | -
EX_glu_L_b | L-glutamate(1-) ⇌ | boundary | - | - | -
EX_gly_b | glycine ⇌ | boundary | - | - | -
EX_glyb_b | glycine betaine → | boundary | - | - | -
EX_glyc3p_b | sn-glycerol 3-phosphate(2-) → | boundary | - | - | -
EX_h2o2_b | hydrogen peroxide → | boundary | - | - | -
EX_h2o_b | H2O → | boundary | - | - | -
EX_h_b | H+ → | boundary | - | - | -
EX_hco3_b | hydrogencarbonate → | boundary | - | - | -
EX_his_L_b | L-histidine ⇌ | boundary | - | - | -
EX_ile_L_b | L-isoleucine ⇌ | boundary | - | - | -
EX_inost_b | myo-inositol ⇌ | boundary | - | - | -
EX_leu_L_b | L-leucine ⇌ | boundary | - | - | -
EX_lys_L_b | L-lysinium(1+) ⇌ | boundary | - | - | -
EX_meoh_b | methanol → | boundary | - | - | -
EX_met_L_b | L-methionine ⇌ | boundary | - | - | -
EX_mthgxl_b | methylglyoxal → | boundary | - | - | -
EX_nh4_b | ammonium → | boundary | - | - | -
EX_nrpphr_b | noradrenaline → | boundary | - | - | -
EX_o2_b | dioxygen ⇌ | boundary | - | - | -
EX_orot_b | orotate → | boundary | - | - | -
EX_oxa_b | oxalate(2-) → | boundary | - | - | -
EX_pe_hs_b | phosphatidylethanolamine → | boundary | - | - | -
EX_pglyc_hs_b | phosphatidylglycerol(1-) → | boundary | - | - | -
EX_phe_L_b | L-phenylalanine ⇌ | boundary | - | - | -
EX_pi_b | phosphate ⇌ | boundary | - | - | -
EX_ppa_b | propionate → | boundary | - | - | -
EX_pro_L_b | L-proline → | boundary | - | - | -
EX_ps_hs_b | phosphatidyl-L-serine(1-) → | boundary | - | - | -
EX_ptrc_b | 1,4-butanediammonium → | boundary | - | - | -
EX_pyr_b | pyruvate ⇌ | boundary | - | - | -
EX_ser_L_b | L-serine ⇌ | boundary | - | - | -
EX_slfcys_b | S-sulfo-L-cysteine → | boundary | - | - | -
EX_so4_b | sulfate ⇌ | boundary | - | - | -
EX_spc_hs_b | sphingosylphosphocholine acid → | boundary | - | - | -
EX_srtn_b | serotonin(1+) → | boundary | - | - | -
EX_strdnc_b | all-cis-octadeca-6,9,12,15-tetraenoic acid → | boundary | - | - | -
EX_succ_b | succinate(2-) → | boundary | - | - | -
EX_taur_b | taurine → | boundary | - | - | -
EX_ttdca_b | myristate → | boundary | - | - | -
EX_thf_b | (6S)-5,6,7,8-tetrahydrofolate(2-) → | boundary | - | - | -
EX_thr_L_b | L-threonine ⇌ | boundary | - | - | -
EX_tmndnc_b | all-cis-5,8,11,14,17-icosapentaenoate → | boundary | - | - | -
EX_trp_L_b | L-tryptophan ⇌ | boundary | - | - | -
EX_tyr_L_b | L-tyrosine ⇌ | boundary | - | - | -
EX_urea_b | Urea → | boundary | - | - | -
EX_utp_b | UTP(4-) → | boundary | - | - | -
EX_val_L_b | L-valine ⇌ | boundary | - | - | -
EX_xmp_b | 5'-xanthylate(2-) → | boundary | - | - | -
EX_xylt_b | xylitol → | boundary | - | - | -
R_group_phosphotase_3: R group phosphotase 3 | ATP(4-) + coenzyme A(4-) + fatty acid anion + 4 H+ → AMP(2-) + diphosphate(3-) + fatty acyl-CoA | cytoplasm | - | - | -
r0409: UTP:Sedoheptulose 7-phosphate 1-phosphotransferase EC:2.7.1.11 | UTP(4-) + sedoheptulose 7-phosphate(2-) ⇌ H+ + UDP(3-) + sedoheptulose 1,7-bisphosphate(4-) | cytoplasm | 2.7.1.11 | - | 11945275
r0407: Sedoheptulose 1,7-bisphosphate D-glyceraldehyde-3-phosphate-lyase Carbon fixation EC:4.1.2.13 | sedoheptulose 1,7-bisphosphate(4-) ⇌ glycerone phosphate(2-) + D-erythrose 4-phosphate(2-) | cytoplasm | 4.1.2.13 | ALDOA [HGNC:414] or ALDOB [HGNC:417] or ALDOC [HGNC:418] | 10214945, 2198022, 4052378, 4084320, 6952783
r0422: Isocitrate:NADP+ oxidoreductase (decarboxylating) Citrate cycle (TCA cycle) EC:1.1.1.42 | NADP(3-) + isocitrate(3-) ⇌ H+ + NADPH(4-) + oxalatosuccinate(3-) | cytoplasm | 1.1.1.42 | IDH1 [HGNC:5382] | 10521434, 16489927, 9866202
r0082: Oxalosuccinate:NADP+ oxidoreductase (decarboxylating) Citrate cycle (TCA cycle) EC:1.1.1.42 | H+ + oxalatosuccinate(3-) → 2-oxoglutarate(2-) + CO2 | cytoplasm | 1.1.1.42 | IDH1 [HGNC:5382] | 16489927, 9866202
FOLOAT1tc: folate transport by OAT1 | sodium(1+) [extracellular space] + folic acid [extracellular space] + 2-oxoglutarate(2-) [cytoplasm] ⇌ sodium(1+) [cytoplasm] + folic acid [cytoplasm] + 2-oxoglutarate(2-) [extracellular space] | several | - | SLC22A6 [HGNC:10970] | 11826280, 12852262, 15039295, 24653705
FOLOAT2tc: folate transport by OATS | folic acid [extracellular space] + sulfate [cytoplasm] ⇌ folic acid [cytoplasm] + sulfate [extracellular space] | several | - | SLC22A7 [HGNC:10971] or SLC22A8 [HGNC:10972] or SLC22A11 [HGNC:18120] | 12852262, 11826280, 21568705, 24653705
FOLOATPtc: folate transport by OATP | folic acid [extracellular space] + hydrogencarbonate [cytoplasm] ⇌ folic acid [cytoplasm] + hydrogencarbonate [extracellular space] | several | - | SLCO1A2 [HGNC:10956] or SLCO1B1 [HGNC:10959] | 9334206, 14576850, 21568705, 24653705
ACSMCT1: acetate transport by SMCT1 | sodium(1+) [extracellular space] + acetate [extracellular space] ⇌ sodium(1+) [cytoplasm] + acetate [cytoplasm] | several | - | SLC5A8 [HGNC:19119] | 14966140, 24653705
BETBGTtc: betaine transport by BGT | sodium(1+) [extracellular space] + chloride [extracellular space] + glycine betaine [extracellular space] ⇌ sodium(1+) [cytoplasm] + chloride [cytoplasm] + glycine betaine [cytoplasm] | several | - | SLC6A12 [HGNC:11045] | 12839828, 1370453, 15321791, 24653705, 8872956
CLCFTRte: chloride transport by CFTR | chloride [cytoplasm] ⇌ chloride [extracellular space] | several | - | CFTR [HGNC:1884] | 16113406, 17021796, 23378596, 24653705
ARGB0AT3tc: arginine transport by B0AT3 | sodium(1+) [extracellular space] + chloride [extracellular space] + L-argininium(1+) [extracellular space] → sodium(1+) [cytoplasm] + chloride [cytoplasm] + L-argininium(1+) [cytoplasm] | several | - | SLC6A18 [HGNC:26441] and CLTRN [HGNC:29437] | 15804236, 18400692, 19472175, 19478081, 24653705
biomass_protein: protein component of biomass | 0.71619 L-alanine + 0.508867 L-argininium(1+) + 0.395779 L-asparagine + 0.499448 L-aspartate(1-) + 0.0659646 L-cysteine + 0.461756 L-glutamine + 0.546558 L-glutamate(1-) + 0.7633 glycine + 0.179051 L-histidine + 0.405212 L-isoleucine + 0.77272 L-leucine + 0.838683 L-lysinium(1+) + 0.216742 L-methionine + 0.367521 L-phenylalanine + 0.584249 L-proline + 0.555992 L-serine + 0.442904 L-threonine + 0.018847 L-tryptophan + 0.226161 L-tyrosine + 0.499448 L-valine + 29.2504 ATP(4-) + 29.2504 H2O → protein component of biomass + 29.2504 ADP(3-) + 29.2504 phosphate + 29.2504 H+ | cytoplasm | - | - | 23455439
AIRCr_PRASCS: phosphoribosylaminoimidazole carboxylase / phosphoribosylaminoimidazolesuccinocarboxamide synthase | CO2 + 5-amino-1-(5-phosphonato-D-ribosyl)imidazol-3-ium + ATP(4-) + L-aspartate(1-) ⇌ 2 H+ + ADP(3-) + phosphate + SAICAR(4-) | cytoplasm | - | PAICS [HGNC:8587] | -
biomass_reaction: Generic human biomass reaction | 0.706 protein component of biomass + 0.014 DNA component of biomass + 0.058 RNA component of biomass + 0.071 carbohydrate component of biomass + 0.097 lipid component of biomass + 0.054 other component of biomass → Biomass: total | cytoplasm | - | - | 23455439
GABABGTtc: GABA transport by BGT | sodium(1+) [extracellular space] + chloride [extracellular space] + gamma-aminobutyric acid [extracellular space] ⇌ sodium(1+) [cytoplasm] + chloride [cytoplasm] + gamma-aminobutyric acid [cytoplasm] | several | - | SLC6A12 [HGNC:11045] | 12839828, 1370453, 15321791, 24653705, 8872956
CYSSNAT4te: cysteine transport by SNAT4 | sodium(1+) [extracellular space] + L-cysteine [extracellular space] ⇌ sodium(1+) [cytoplasm] + L-cysteine [cytoplasm] | several | - | SLC38A4 [HGNC:14679] | 12845534, 16148032, 16621896, 18195088, 19015196, 20304764, 24653705
PPASMCT1: propionate transport by SMCT1 | sodium(1+) [extracellular space] + propionate [extracellular space] ⇌ sodium(1+) [cytoplasm] + propionate [cytoplasm] | several | - | SLC5A8 [HGNC:19119] | 14966140, 24653705
PYRSMCT1: puryvate transport by SMCT1 | sodium(1+) [extracellular space] + pyruvate [extracellular space] ⇌ sodium(1+) [cytoplasm] + pyruvate [cytoplasm] | several | - | SLC5A8 [HGNC:19119] | 14966140, 24653705
VALB0AT2tc: valine transport by B0AT2 | sodium(1+) [extracellular space] + L-valine [extracellular space] ⇌ sodium(1+) [cytoplasm] + L-valine [cytoplasm] | several | - | - | 16540203, 21521612, 21568940, 24653705
GLUB0AT3tc: glutamate transport by B0AT3 | sodium(1+) [extracellular space] + chloride [extracellular space] + L-glutamate(1-) [extracellular space] → sodium(1+) [cytoplasm] + chloride [cytoplasm] + L-glutamate(1-) [cytoplasm] | several | - | SLC6A18 [HGNC:26441] and CLTRN [HGNC:29437] | 15804236, 18400692, 19472175, 19478081, 24653705
GLYB0AT3tc: glycine transport by B0AT3 | sodium(1+) [extracellular space] + chloride [extracellular space] + glycine [extracellular space] → sodium(1+) [cytoplasm] + chloride [cytoplasm] + glycine [cytoplasm] | several | - | SLC6A18 [HGNC:26441] and CLTRN [HGNC:29437] | 15804236, 18400692, 19472175, 19478081, 24653705
ILEB0AT3tc: iso-leucine transport by B0AT3 | sodium(1+) [extracellular space] + chloride [extracellular space] + L-isoleucine [extracellular space] → sodium(1+) [cytoplasm] + chloride [cytoplasm] + L-isoleucine [cytoplasm] | several | - | SLC6A18 [HGNC:26441] and CLTRN [HGNC:29437] | 15804236, 18400692, 19472175, 19478081, 24653705
LEUB0AT3tc: leucine transport by B0AT3 | sodium(1+) [extracellular space] + chloride [extracellular space] + L-leucine [extracellular space] → sodium(1+) [cytoplasm] + chloride [cytoplasm] + L-leucine [cytoplasm] | several | - | SLC6A18 [HGNC:26441] and CLTRN [HGNC:29437] | 15804236, 18400692, 19472175, 19478081, 24653705
METB0AT3tc: methionine transport by B0AT3 | sodium(1+) [extracellular space] + chloride [extracellular space] + L-methionine [extracellular space] → sodium(1+) [cytoplasm] + chloride [cytoplasm] + L-methionine [cytoplasm] | several | - | SLC6A18 [HGNC:26441] and CLTRN [HGNC:29437] | 15804236, 18400692, 19472175, 19478081, 24653705
PHEB0AT3tc: phenylalanine transport by B0AT3 | sodium(1+) [extracellular space] + chloride [extracellular space] + L-phenylalanine [extracellular space] → sodium(1+) [cytoplasm] + chloride [cytoplasm] + L-phenylalanine [cytoplasm] | several | - | SLC6A18 [HGNC:26441] and CLTRN [HGNC:29437] | 15804236, 18400692, 19472175, 19478081, 24653705
SERB0AT3tc: serine transport by B0AT3 | sodium(1+) [extracellular space] + chloride [extracellular space] + L-serine [extracellular space] → sodium(1+) [cytoplasm] + chloride [cytoplasm] + L-serine [cytoplasm] | several | - | SLC6A18 [HGNC:26441] and CLTRN [HGNC:29437] | 15804236, 18400692, 19472175, 19478081, 24653705
TRPB0AT3tc: tyrptophan transport by B0AT3 | sodium(1+) [extracellular space] + chloride [extracellular space] + L-tryptophan [extracellular space] → sodium(1+) [cytoplasm] + chloride [cytoplasm] + L-tryptophan [cytoplasm] | several | - | SLC6A18 [HGNC:26441] and CLTRN [HGNC:29437] | 15804236, 18400692, 19472175, 19478081, 24653705
TYRB0AT3tc: tyrosine transport by B0AT3 | sodium(1+) [extracellular space] + chloride [extracellular space] + L-tyrosine [extracellular space] → sodium(1+) [cytoplasm] + chloride [cytoplasm] + L-tyrosine [cytoplasm] | several | - | SLC6A18 [HGNC:26441] and CLTRN [HGNC:29437] | 15804236, 18400692, 19472175, 19478081, 24653705
VALB0AT3tc: valine transport by B0AT3 | sodium(1+) [extracellular space] + chloride [extracellular space] + L-valine [extracellular space] → sodium(1+) [cytoplasm] + chloride [cytoplasm] + L-valine [cytoplasm] | several | - | SLC6A18 [HGNC:26441] and CLTRN [HGNC:29437] | 15804236, 18400692, 19472175, 19478081, 24653705
r0424: Isocitrate:NADP+ oxidoreductase (decarboxylating) Citrate cycle (TCA cycle) EC:1.1.1.42 | NADP(3-) + isocitrate(3-) → H+ + NADPH(4-) + oxalatosuccinate(3-) | peroxisome | 1.1.1.42 | IDH1 [HGNC:5382] | 10521434, 16489927, 9866202
r0084: Oxalosuccinate:NADP+ oxidoreductase (decarboxylating) Citrate cycle (TCA cycle) EC:1.1.1.42 | H+ + oxalatosuccinate(3-) → 2-oxoglutarate(2-) + CO2 | peroxisome | 1.1.1.42 | IDH1 [HGNC:5382] | 16489927, 9866202
r0510: steroyl-CoA,hydrogen-donor:oxygen oxidoreductase Polyunsaturated fatty acid biosynthesis EC:1.14.19.1 | dioxygen + palmitoyl-CoA(4-) + 2 Ferrocytochrome b5 ⇌ 2 H2O + 2 ferricytochrome b5 + palmitoleoyl-CoA(4-) | cytoplasm | 1.14.19.1 | SCD [HGNC:10571] or SCD5 [HGNC:21088] | 15907797, 17530838, 18286258
r0511: steroyl-CoA,hydrogen-donor:oxygen oxidoreductase Polyunsaturated fatty acid biosynthesis EC:1.14.19.1 | dioxygen + stearoyl-CoA(4-) + 2 Ferrocytochrome b5 ⇌ 2 H2O + oleoyl-CoA(4-) + 2 ferricytochrome b5 | cytoplasm | 1.14.19.1 | SCD [HGNC:10571] or SCD5 [HGNC:21088] | 15907797, 17530838, 18286258
r1135: hydroxysteroid (17-beta) dehydrogenase 7  Biosynthesis of steroids EC:1.1.1.270 | H+ + 3-dehydro-4-methylzymosterol + NADPH(4-) ⇌ 4alpha-methylzymosterol + NADP(3-) | endoplasmic reticulum | 1.1.1.270 | HSD17B7 [HGNC:5215] | 10544267, 12732193, 12829805
r1378: S-(hydroxymethyl)glutathione dehydrogenase Methane metabolism EC:1.1.1.284 | NAD(1-) + S-(hydroxymethyl)glutathione(1-) ⇌ H+ + NADH(2-) + S-formylglutathionate(1-) | cytoplasm | 1.1.1.284 | ADH5 [HGNC:253] | 18288723
OAADC: oxaloacetate decarboxylase | H+ + oxaloacetate(2-) → pyruvate + CO2 | cytoplasm | 1.1.1.38, 1.1.1.40, 4.1.1.3 | - | -
fumt: Fumarate transport | fumarate(2-) [extracellular space] ⇌ fumarate(2-) [cytoplasm] | several | - | - | -
xmpt: Xanthosine 5-phosphate transport | 5'-xanthylate(2-) [extracellular space] ⇌ 5'-xanthylate(2-) [cytoplasm] | several | - | - | -
biomass_DNA: DNA component of biomass | 0.941643 dATP(4-) [nucleus] + 0.674429 dCTP [nucleus] + 0.707 dGTP [nucleus] + 0.935071 dTTP(4-) [nucleus] → DNA component of biomass [cytoplasm] | several | - | - | 23455439
biomass_RNA: RNA component of biomass | 0.925862 ATP(4-) + 0.673034 CTP(4-) + 0.622707 GTP(4-) + 0.921483 UTP(4-) → RNA component of biomass | cytoplasm | - | - | 23455439
biomass_carbohydrate: carbohydrate component of biomass | 3.87592 D-glucopyranose 6-phosphate(2-) → carbohydrate component of biomass | cytoplasm | - | - | 23455439
biomass_lipid: lipid component of biomass | 0.21032 cholesterol + 0.120186 cardiolipin + 0.240361 1-phosphatidyl-1D-myo-inositol(1-) + 1.59237 phosphatidylcholine + 0.570866 phosphatidylethanolamine + 0.0300412 phosphatidylglycerol(1-) + 0.180268 sphingomyelin d18:1(1+) + 0.0600928 phosphatidyl-L-serine(1-) → lipid component of biomass | cytoplasm | - | - | 23455439
ALAPAT4te: transport of alanine  via PAT4 | L-alanine [extracellular space] ⇌ L-alanine [cytoplasm] | several | - | SLC36A4 [HGNC:19660] | 16415531, 21097500, 21501141, 24653705
PROPAT4te: transport of proline via PAT4 | L-proline [extracellular space] ⇌ L-proline [cytoplasm] | several | - | SLC36A4 [HGNC:19660] | 16415531, 21097500, 21501141, 24653705
FAOXC181_11Em: Beta oxidation fatty acid | H2O + NAD(1-) + coenzyme A(4-) + FAD + (11E)-octadecenoyl-CoA(4-) → H+ + NADH(2-) + FADH2(2-) + acetyl-CoA(4-) + trans-9-octadecenoyl-CoA(4-) | mitochondrion | - | (ACAD9 [HGNC:21497] and HADHA [HGNC:4801] and HADHB [HGNC:4803]) or (HADHA [HGNC:4801] and HADHB [HGNC:4803] and ACADL [HGNC:88]) or (HADHA [HGNC:4801] and HADHB [HGNC:4803] and ACADM [HGNC:89]) or (HADHA [HGNC:4801] and HADHB [HGNC:4803] and ACADVL [HGNC:92]) | -
FAOXC161_9Em: Beta oxidation fatty acid | H2O + NAD(1-) + coenzyme A(4-) + FAD + trans-9-octadecenoyl-CoA(4-) → H+ + NADH(2-) + FADH2(2-) + acetyl-CoA(4-) + C14:1 fatty acyl-coa, derived from C18:1 | mitochondrion | - | (ACAD9 [HGNC:21497] and HADHA [HGNC:4801] and HADHB [HGNC:4803]) or (HADHA [HGNC:4801] and HADHB [HGNC:4803] and ACADL [HGNC:88]) or (HADHA [HGNC:4801] and HADHB [HGNC:4803] and ACADM [HGNC:89]) or (HADHA [HGNC:4801] and HADHB [HGNC:4803] and ACADVL [HGNC:92]) | -
FAOXC141_7Em: Beta oxidation fatty acid | H2O + NAD(1-) + coenzyme A(4-) + FAD + C14:1 fatty acyl-coa, derived from C18:1 → H+ + NADH(2-) + FADH2(2-) + acetyl-CoA(4-) + C12:1 fatty acyl-coa, derived from C18:1 | mitochondrion | - | (ACAD9 [HGNC:21497] and HADHA [HGNC:4801] and HADHB [HGNC:4803]) or (HADHA [HGNC:4801] and HADHB [HGNC:4803] and ACADL [HGNC:88]) or (HADHA [HGNC:4801] and HADHB [HGNC:4803] and ACADM [HGNC:89]) or (HADHA [HGNC:4801] and HADHB [HGNC:4803] and ACADVL [HGNC:92]) | -
FAOXC121_5Em: Beta oxidation fatty acid | H2O + NAD(1-) + coenzyme A(4-) + FAD + C12:1 fatty acyl-coa, derived from C18:1 → H+ + NADH(2-) + FADH2(2-) + acetyl-CoA(4-) + trans-dec-3-enoyl-CoA(4-) | mitochondrion | - | (HADHA [HGNC:4801] and HADHB [HGNC:4803] and ACADL [HGNC:88]) or (HADHA [HGNC:4801] and HADHB [HGNC:4803] and ACADM [HGNC:89]) or (HADHA [HGNC:4801] and HADHB [HGNC:4803] and ACADVL [HGNC:92]) | -
FAOXC101_3Em: Beta oxidation fatty acid | H2O + NAD(1-) + coenzyme A(4-) + trans-dec-3-enoyl-CoA(4-) → H+ + NADH(2-) + acetyl-CoA(4-) + octanoyl-CoA(4-) | mitochondrion | - | (ECI2 [HGNC:14601] and HADHA [HGNC:4801] and HADHB [HGNC:4803]) or (ECI1 [HGNC:2703] and HADHA [HGNC:4801] and HADHB [HGNC:4803]) | -
FAOXC8060m: Beta oxidation of med/long chain fatty acid | H2O + NAD(1-) + coenzyme A(4-) + FAD + octanoyl-CoA(4-) → H+ + NADH(2-) + FADH2(2-) + acetyl-CoA(4-) + hexanoyl-CoA(4-) | mitochondrion | - | (HADHA [HGNC:4801] and HADHB [HGNC:4803] and ACADL [HGNC:88]) or (HADHA [HGNC:4801] and HADHB [HGNC:4803] and ACADM [HGNC:89]) | -
FAOXC6040m: Beta oxidation of med/long chain fatty acid | H2O + NAD(1-) + coenzyme A(4-) + FAD + hexanoyl-CoA(4-) → H+ + NADH(2-) + FADH2(2-) + acetyl-CoA(4-) + butyryl-CoA(4-) | mitochondrion | - | (HADHA [HGNC:4801] and HADHB [HGNC:4803] and ACADL [HGNC:88]) or (HADHA [HGNC:4801] and HADHB [HGNC:4803] and ACADM [HGNC:89]) or (HADHA [HGNC:4801] and HADHB [HGNC:4803] and ACADS [HGNC:90]) or (HADHA [HGNC:4801] and HADHB [HGNC:4803] and ACADSB [HGNC:91]) | -
FAOXC4020m: Beta oxidation of med/long chain fatty acid | H2O + NAD(1-) + coenzyme A(4-) + FAD + butyryl-CoA(4-) → H+ + NADH(2-) + FADH2(2-) + 2 acetyl-CoA(4-) | mitochondrion | - | (HADHA [HGNC:4801] and HADHB [HGNC:4803] and ACADL [HGNC:88]) or (HADHA [HGNC:4801] and HADHB [HGNC:4803] and ACADM [HGNC:89]) or (HADHA [HGNC:4801] and HADHB [HGNC:4803] and ACADS [HGNC:90]) | -
FAOXC184_6Z_9Z_12Z_15Zm: Beta oxidation of fatty acid | H2O + NAD(1-) + coenzyme A(4-) + FAD + (6Z,9Z,12Z,15Z)-octadecatetraenoyl-CoA(4-) → H+ + NADH(2-) + FADH2(2-) + acetyl-CoA(4-) + C16:4 fatty acyl-coa, derived from C18:4 | mitochondrion | - | (ACAD9 [HGNC:21497] and HADHA [HGNC:4801] and HADHB [HGNC:4803]) or (HADHA [HGNC:4801] and HADHB [HGNC:4803] and ACADL [HGNC:88]) or (HADHA [HGNC:4801] and HADHB [HGNC:4803] and ACADM [HGNC:89]) or (HADHA [HGNC:4801] and HADHB [HGNC:4803] and ACADVL [HGNC:92]) | -
FAOXC164_4Z_7Z_10Z_13Zm: Beta oxidation of fatty acid | NADPH(4-) + H2O + NAD(1-) + coenzyme A(4-) + FAD + C16:4 fatty acyl-coa, derived from C18:4 → NADH(2-) + NADP(3-) + FADH2(2-) + acetyl-CoA(4-) + C14:3 fatty acyl-coa, derived from C18:3 | mitochondrion | - | (ECI2 [HGNC:14601] and ACAD9 [HGNC:21497] and DECR1 [HGNC:2753] and HADHA [HGNC:4801] and HADHB [HGNC:4803]) or (ECI2 [HGNC:14601] and DECR1 [HGNC:2753] and HADHA [HGNC:4801] and HADHB [HGNC:4803] and ACADL [HGNC:88]) or (ECI2 [HGNC:14601] and DECR1 [HGNC:2753] and HADHA [HGNC:4801] and HADHB [HGNC:4803] and ACADM [HGNC:89]) or (ECI2 [HGNC:14601] and DECR1 [HGNC:2753] and HADHA [HGNC:4801] and HADHB [HGNC:4803] and ACADVL [HGNC:92]) or (ACAD9 [HGNC:21497] and ECI1 [HGNC:2703] and DECR1 [HGNC:2753] and HADHA [HGNC:4801] and HADHB [HGNC:4803]) or (ECI1 [HGNC:2703] and DECR1 [HGNC:2753] and HADHA [HGNC:4801] and HADHB [HGNC:4803] and ACADL [HGNC:88]) or (ECI1 [HGNC:2703] and DECR1 [HGNC:2753] and HADHA [HGNC:4801] and HADHB [HGNC:4803] and ACADM [HGNC:89]) or (ECI1 [HGNC:2703] and DECR1 [HGNC:2753] and HADHA [HGNC:4801] and HADHB [HGNC:4803] and ACADVL [HGNC:92]) | -
FAOXC143_5Z_8Z_11Zm: Beta oxidation of fatty acid | H2O + NAD(1-) + coenzyme A(4-) + FAD + C14:3 fatty acyl-coa, derived from C18:3 → H+ + NADH(2-) + FADH2(2-) + acetyl-CoA(4-) + C12:3 fatty acyl-coa, derived from C18:3 | mitochondrion | - | (ACAD9 [HGNC:21497] and HADHA [HGNC:4801] and HADHB [HGNC:4803]) or (HADHA [HGNC:4801] and HADHB [HGNC:4803] and ACADL [HGNC:88]) or (HADHA [HGNC:4801] and HADHB [HGNC:4803] and ACADM [HGNC:89]) or (HADHA [HGNC:4801] and HADHB [HGNC:4803] and ACADVL [HGNC:92]) | -
FAOXC123_3Z_6Z_9Zm: Beta oxidation of fatty acid | H2O + NAD(1-) + coenzyme A(4-) + C12:3 fatty acyl-coa, derived from C18:3 → H+ + NADH(2-) + acetyl-CoA(4-) + C10:2 fatty acyl-coa, derived from C18:3 | mitochondrion | - | (ECI2 [HGNC:14601] and HADHA [HGNC:4801] and HADHB [HGNC:4803]) or (ECI1 [HGNC:2703] and HADHA [HGNC:4801] and HADHB [HGNC:4803]) | -
FAOXC102_4Z_7Zm: Beta oxidation of fatty acid | NADPH(4-) + H2O + NAD(1-) + coenzyme A(4-) + FAD + C10:2 fatty acyl-coa, derived from C18:3 → NADH(2-) + NADP(3-) + FADH2(2-) + acetyl-CoA(4-) + cis-3-octenoyl-CoA(4-) | mitochondrion | - | (ECI2 [HGNC:14601] and DECR1 [HGNC:2753] and HADHA [HGNC:4801] and HADHB [HGNC:4803] and ACADL [HGNC:88]) or (ECI2 [HGNC:14601] and DECR1 [HGNC:2753] and HADHA [HGNC:4801] and HADHB [HGNC:4803] and ACADM [HGNC:89]) or (ECI2 [HGNC:14601] and DECR1 [HGNC:2753] and HADHA [HGNC:4801] and HADHB [HGNC:4803] and ACADVL [HGNC:92]) or (ECI1 [HGNC:2703] and DECR1 [HGNC:2753] and HADHA [HGNC:4801] and HADHB [HGNC:4803] and ACADL [HGNC:88]) or (ECI1 [HGNC:2703] and DECR1 [HGNC:2753] and HADHA [HGNC:4801] and HADHB [HGNC:4803] and ACADM [HGNC:89]) or (ECI1 [HGNC:2703] and DECR1 [HGNC:2753] and HADHA [HGNC:4801] and HADHB [HGNC:4803] and ACADVL [HGNC:92]) | -
FAOXC81_5Zm: Beta oxidation of fatty acid | H2O + NAD(1-) + coenzyme A(4-) + FAD + cis-3-octenoyl-CoA(4-) → H+ + NADH(2-) + FADH2(2-) + acetyl-CoA(4-) + (Z)-hex-3-enoyl-CoA(4-) | mitochondrion | - | (HADHA [HGNC:4801] and HADHB [HGNC:4803] and ACADL [HGNC:88]) or (HADHA [HGNC:4801] and HADHB [HGNC:4803] and ACADM [HGNC:89]) | -
FAOXC61_3Zm: Beta oxidation of fatty acid | H2O + NAD(1-) + coenzyme A(4-) + (Z)-hex-3-enoyl-CoA(4-) → H+ + NADH(2-) + acetyl-CoA(4-) + butyryl-CoA(4-) | mitochondrion | - | (ECI2 [HGNC:14601] and HADHA [HGNC:4801] and HADHB [HGNC:4803]) or (ECI1 [HGNC:2703] and HADHA [HGNC:4801] and HADHB [HGNC:4803]) | -
FAOXC205_5Z_8Z_11Z_14Z_17Zm: Beta oxidation of fatty acid | H2O + NAD(1-) + coenzyme A(4-) + FAD + (5Z,8Z,11Z,14Z,17Z)-icosapentaenoyl-CoA(4-) → H+ + NADH(2-) + FADH2(2-) + acetyl-CoA(4-) + C18:5 fatty acyl-coa, derived from C20:5 | mitochondrion | - | (ACAD9 [HGNC:21497] and HADHA [HGNC:4801] and HADHB [HGNC:4803]) or (ACAD11 [HGNC:30211] and HADHA [HGNC:4801] and HADHB [HGNC:4803]) or (HADHA [HGNC:4801] and HADHB [HGNC:4803] and ACADL [HGNC:88]) or (HADHA [HGNC:4801] and HADHB [HGNC:4803] and ACADVL [HGNC:92]) | -
FAOXC185_3Z_6Z_9Z_12Z_15Zm: Beta oxidation of fatty acid | H2O + NAD(1-) + coenzyme A(4-) + C18:5 fatty acyl-coa, derived from C20:5 → H+ + NADH(2-) + acetyl-CoA(4-) + C16:4 fatty acyl-coa, derived from C18:4 | mitochondrion | - | (ECI2 [HGNC:14601] and HADHA [HGNC:4801] and HADHB [HGNC:4803]) or (ECI1 [HGNC:2703] and HADHA [HGNC:4801] and HADHB [HGNC:4803]) | -
r1165: EC:2.3.1.26 | cholesterol + (E)-hexadec-2-enoyl-CoA(4-) → coenzyme A(4-) + Cholesterol-ester-palmn | endoplasmic reticulum | 2.3.1.26 | SOAT1 [HGNC:11177] or SOAT2 [HGNC:11178] | 2760547, 7822296, 9242919
r1174: EC:3.1.1.13 | H2O + Cholesterol-ester-palmn → H+ + cholesterol + palmitoleate | endoplasmic reticulum | 3.1.1.13 | CEL [HGNC:1848] or LIPA [HGNC:6617] | 11230747, 8112342
r1166: EC:2.3.1.26 | cholesterol + stearoyl-CoA(4-) → coenzyme A(4-) + cholesteryl stearate | endoplasmic reticulum | 2.3.1.26 | SOAT1 [HGNC:11177] or SOAT2 [HGNC:11178] | 2760547, 7822296, 9242919
r1175: EC:3.1.1.13 | H2O + cholesteryl stearate → cholesterol + stearate + H+ | endoplasmic reticulum | 3.1.1.13 | CEL [HGNC:1848] or LIPA [HGNC:6617] | 11230747, 8112342
r1167: EC:2.3.1.26 | cholesterol + oleoyl-CoA(4-) → coenzyme A(4-) + cholesteryl oleate | endoplasmic reticulum | 2.3.1.26 | SOAT1 [HGNC:11177] or SOAT2 [HGNC:11178] | 2760547, 7822296, 9242919
r1177: EC:3.1.1.13 | H2O + cholesteryl oleate → H+ + cholesterol + oleate | endoplasmic reticulum | 3.1.1.13 | CEL [HGNC:1848] or LIPA [HGNC:6617] | 11230747, 8112342
r1169: EC:2.3.1.26 | cholesterol + gamma-linolenoyl-CoA(4-) → coenzyme A(4-) + Cholesterol-ester-ala | endoplasmic reticulum | 2.3.1.26 | SOAT1 [HGNC:11177] or SOAT2 [HGNC:11178] | 2760547, 7822296, 9242919
r1181: EC:3.1.1.13 | H2O + Cholesterol-ester-ala → H+ + cholesterol + alpha-linolenate | endoplasmic reticulum | 3.1.1.13 | CEL [HGNC:1848] or LIPA [HGNC:6617] | 11230747, 8112342
r1171: EC:2.3.1.26 | cholesterol + arachidonoyl-CoA(4-) → coenzyme A(4-) + Cholesterol-ester-arach | endoplasmic reticulum | 2.3.1.26 | SOAT1 [HGNC:11177] or SOAT2 [HGNC:11178] | 2760547, 7822296, 9242919
r1183: EC:3.1.1.13 | H2O + Cholesterol-ester-arach → arachidonate + H+ + cholesterol | endoplasmic reticulum | 3.1.1.13 | CEL [HGNC:1848] or LIPA [HGNC:6617] | 11230747, 8112342